Pyruvate metabolism in Lactobacillus sp. UBA5804
Subsystem of Lactobacillus sp. UBA5804 (Tjmoutinho/Lactobacillus), a genome-scale metabolic model of Lactobacillus sp. UBA5804. It holds 9 reactions and 7 genes.
The model file names no subsystems; reactions are grouped by the subsystem or pathway that their identifiers have in BiGG, VMH, KEGG or MetaCyc, so a group may be only a fragment of its pathway.

- 2 Cytochrome c3+ + D-Lactate <-> Pyruvate + 2 H+ + 2 Cytochrome c2+ in the cytosol. (R)-Lactate:ferricytochrome-c 2-oxidoreductase (EC 1.1.2.4), encoded by 1946728_._3_._peg_._707.
- O2 + Phosphate + Pyruvate + H+ -> CO2 + H2O2 + Acetylphosphate in the cytosol. Pyruvate:oxygen 2-oxidoreductase (phosphorylating) (EC 1.2.3.3), encoded by 1946728_._3_._peg_._686.
- PPi + Acetate <-> Phosphate + Acetylphosphate in the cytosol. diphosphate:acetate phosphotransferase (EC 2.7.2.12), encoded by 1946728_._3_._peg_._567.
- H2O + ATP + Pyruvate -> Phosphate + AMP + Phosphoenolpyruvate + 3 H+ in the cytosol. ATP:pyruvate,water phosphotransferase (EC 2.7.9.2), encoded by 1946728_._3_._peg_._450.
- NAD + D-Lactate <-> NADH + Pyruvate + H+ in the cytosol. (R)-Lactate:NAD+ oxidoreductase (EC 1.1.1.28), encoded by 1946728_._3_._peg_._707 or 1946728_._3_._peg_._707.
- 2 Cytochrome c3+ + L-Lactate <-> Pyruvate + 2 H+ + 2 Cytochrome c2+ in the cytosol. (S)-Lactate:ferricytochrome-c 2-oxidoreductase (EC 1.1.2.3), encoded by 1946728_._3_._peg_._124 or 1946728_._3_._peg_._400.
- Oxaloacetate + H+ -> CO2 + Pyruvate in the cytosol. oxaloacetate carboxy-lyase (pyruvate-forming) (EC 1.1.1.38, 1.1.1.40, 4.1.1.112), encoded by 1946728_._3_._peg_._111.
- H2O + NAD + 2-Oxopropanal -> NADH + Pyruvate + 2 H+ in the cytosol. Pyruvaldehyde:NAD+ oxidoreductase (EC 1.2.1.22, 1.2.1.23, 1.2.1.3), no gene assigned.
- L-Lactate -> Formate + Acetaldehyde in the cytosol. (S)-lactate acetaldehyde-lyase (formate-forming) (EC 4.1.2.36), no gene assigned.